# Riboflavin metabolism - Helicobacter pylori v225d
KEGG pathway hpv00740
Organism: Helicobacter pylori v225d (Prokaryotes > Bacteria > Campylobacterota > Helicobacter)
Derived from the reference map by orthology, which does not show that the pathway is active here.
Only part of this genome's gene assignments is listed here.
Class: Metabolism > Metabolism of cofactors and vitamins

## Riboflavin biosynthesis, plants and bacteria, GTP => riboflavin/FMN/FAD (module M00125, partly present)
(1) GTP => 2,5-Diamino-6-(5-phospho-D-ribosylamino)pyrimidin-4(3H)-one. GTP + 4 H2O <=> Formate + 2,5-Diamino-6-(5-phospho-D-ribosylamino)pyrimidin-4(3H)-one + 2 Orthophosphate (R00425, EC 3.5.4.25). Catalysed by GTP cyclohydrolase II: ribA (HPV225_0816); 3,4-dihydroxy 2-butanone 4-phosphate synthase / GTP cyclohydrolase II: ribB (HPV225_0818).
(2) 2,5-Diamino-6-(5-phospho-D-ribosylamino)pyrimidin-4(3H)-one => 5-Amino-6-(5'-phosphoribosylamino)uracil. 2,5-Diamino-6-(5-phospho-D-ribosylamino)pyrimidin-4(3H)-one + H2O <=> 5-Amino-6-(5'-phosphoribosylamino)uracil + Ammonia (R03459, EC 3.5.4.26). Catalysed by diaminohydroxyphosphoribosylaminopyrimidine deaminase / 5-amino-6-(5-phosphoribosylamino)uracil reductase: HPV225_1509.
(3) 5-Amino-6-(5'-phosphoribosylamino)uracil => 5-Amino-6-(5'-phospho-D-ribitylamino)uracil. 5-Amino-6-(5'-phospho-D-ribitylamino)uracil + NADP+ <=> 5-Amino-6-(5'-phosphoribosylamino)uracil + NADPH + H+ (R03458, EC 1.1.1.193). Catalysed by diaminohydroxyphosphoribosylaminopyrimidine deaminase / 5-amino-6-(5-phosphoribosylamino)uracil reductase: HPV225_1509.
(4) 5-Amino-6-(5'-phospho-D-ribitylamino)uracil => 5-Amino-6-(1-D-ribitylamino)uracil. Reaction R07280.
(5) New starting compound: D-Ribulose 5-phosphate => L-3,4-Dihydroxybutan-2-one 4-phosphate. D-Ribulose 5-phosphate <=> L-3,4-Dihydroxybutan-2-one 4-phosphate + Formate (R07281, EC 4.1.99.12). Catalysed by 3,4-dihydroxy 2-butanone 4-phosphate synthase / GTP cyclohydrolase II: ribB.
(6) 5-Amino-6-(1-D-ribitylamino)uracil + L-3,4-Dihydroxybutan-2-one 4-phosphate => 6,7-Dimethyl-8-(D-ribityl)lumazine. 5-Amino-6-(1-D-ribitylamino)uracil + L-3,4-Dihydroxybutan-2-one 4-phosphate <=> 6,7-Dimethyl-8-(D-ribityl)lumazine + 2 H2O + Orthophosphate (R04457, EC 2.5.1.78). Catalysed by 6,7-dimethyl-8-ribityllumazine synthase: ribH (HPV225_0002).
(7) 6,7-Dimethyl-8-(D-ribityl)lumazine => Riboflavin. 2 6,7-Dimethyl-8-(D-ribityl)lumazine <=> Riboflavin + 5-Amino-6-(1-D-ribitylamino)uracil (R00066, EC 2.5.1.9). Catalysed by riboflavin synthase: ribE (HPV225_1622).
(8) Riboflavin => FMN. ATP + Riboflavin <=> ADP + FMN (R00549, EC 2.7.1.26). Catalysed by riboflavin kinase / FMN adenylyltransferase: ribF (HPV225_0380).
(9) FMN => FAD. ATP + FMN <=> Diphosphate + FAD (R00161, EC 2.7.7.2). Catalysed by riboflavin kinase / FMN adenylyltransferase: ribF.

## Further reactions
  Dimethylallyl phosphate + Reduced FMN => Prenylated FMNH2. Dimethylallyl phosphate + Reduced FMN <=> Prenylated FMNH2 + Orthophosphate (R11225, EC 2.5.1.129). Catalysed by flavin prenyltransferase: HPV225_1539.
  Prenol => Dimethylallyl phosphate. Prenol + ATP <=> Dimethylallyl phosphate + ADP (R12897, EC 2.7.1.-). Catalysed by hydroxyethylthiazole kinase: thiM (HPV225_0865).
